# De Novo Triacylglycerol Biosynthesis TG(10:0/15:0/i-21:0) (SMP0108623, PW109665)

Organism: Bos taurus
Category: Metabolic

## Reactions and transport
1. NADH + Dihydroxyacetone phosphate + Hydrogen Ion => NAD + Glycerol 3-phosphate; catalysed by Glycerol-3-phosphate dehydrogenase [NAD(+)], cytoplasmic (GPD1)
2. Decanoyl-CoA + Glycerol 3-phosphate => Coenzyme A + LPA(10:0/0:0); catalysed by Dihydroxyacetone phosphate acyltransferase (GNPAT)
3. Transport: LPA(10:0/0:0) [Mitochondrial Outer Membrane] => LPA(10:0/0:0) [Endoplasmic Reticulum Membrane]
4. LPA(10:0/0:0) + Pentadecanoyl-CoA => Coenzyme A + PA(10:0/15:0); catalysed by 1-acyl-sn-glycerol-3-phosphate acyltransferase alpha (AGPAT1)
5. PA(10:0/15:0) + Water => DG(10:0/15:0/0:0) + Phosphate; catalysed by Lipin 1 (LPIN1)
6. Isoheneicosanoyl-CoA + DG(10:0/15:0/0:0) => Coenzyme A + TG(10:0/15:0/i-21:0); catalysed by Diacylglycerol O-acyltransferase 1 (DGAT1)

## Linked pathways
Glycolysis via Dihydroxyacetone phosphate

## Proteins
Glycerol-3-phosphate dehydrogenase [NAD(+)], cytoplasmic (GPD1, Q5EA88); Dihydroxyacetone phosphate acyltransferase (GNPAT, A4IF87); Lipin 1 (LPIN1, E1BPE8); Diacylglycerol O-acyltransferase 1 (DGAT1, Q8MK44); 1-acyl-sn-glycerol-3-phosphate acyltransferase alpha (AGPAT1, Q95JH2)

## Metabolites
Coenzyme A; DG(10:0/15:0/0:0); Decanoyl-CoA; Dihydroxyacetone phosphate; Glycerol 3-phosphate; Hydrogen Ion; Isoheneicosanoyl-CoA; LPA(10:0/0:0); NAD; NADH; PA(10:0/15:0); Pentadecanoyl-CoA; Phosphate; TG(10:0/15:0/i-21:0); Water

## Description
A triglyceride (TG, triacylglycerol, TAG, or triacylglyceride) is an ester derived from glycerol and three fatty acids. Triglycerides are the main constituents of body fat in humans and other animals, as well as vegetable fat. They are also present in the blood to enable the bidirectional transference of adipose fat and blood glucose from the liver, and are a major component of human skin oils (Wikipedia). De novo biosynthesis of triglycerides is also known as the phosphatidic acid pathway, and it is mainly associated with the liver and adipose tissue. All membrane-localized enzymes are coloured dark green in the image. First, dihydroxyacetone phosphate (or glycerone phosphate) from glycolysis is used by the cytosolic enzyme glycerol-3-phosphate dehydrogenase [NAD(+)] to synthesize sn-glycerol 3-phosphate. Second, the mitochondrial outer membrane enzyme glycerol-3-phosphate acyltransferase esterifies an acyl-group to the sn-1 position of sn-glycerol 3-phosphate to form 1-acyl-sn-glycerol 3-phosphate (lysophosphatidic acid or LPA). The next three steps are localized to the endoplasmic reticulum membrane. The enzyme 1-acyl-sn-glycerol-3-phosphate acyltransferase converts LPA into phosphatidic acid (1,2-diacyl-sn-glycerol 3-phosphate) by esterifying an acyl-group to the sn-2 position of the glycerol backbone. Next, magnesium-dependent phosphatidate phosphatase catalyzes the conversion of phosphatidic acid into diacylglycerol. Last, the enzyme diacylglycerol O-acyltransferase synthesizes triacylglycerol from diacylglycerol and a fatty acyl-CoA.